Pathway: Ascorbate and aldarate metabolism - Mycobacterium tuberculosis Erdman = ATCC 35801
KEGG pathway mtn00053
Organism: Mycobacterium tuberculosis Erdman = ATCC 35801 (Prokaryotes > Bacteria > Actinomycetota > Mycobacterium)
Genes are placed on KEGG's reference pathway by orthology. The organism may not use every step.
Class: Metabolism > Carbohydrate metabolism

Reactions
  UDP-glucose => UDP-glucuronate. UDP-glucose + H2O + 2 NAD+ <=> UDP-glucuronate + 2 NADH + 2 H+ (R00286, EC 1.1.1.22). Catalysed by UDPglucose 6-dehydrogenase: udgA (ERDMAN_0357).
  D-Glucuronolactone <=> D-Glucarate. D-Glucuronolactone + NAD+ + 2 H2O <=> D-Glucarate + NADH + H+ (R02957, EC 1.2.1.3). Catalysed by aldehyde dehydrogenase (NAD+): ERDMAN_0169, ERDMAN_0250, aldA (ERDMAN_0850).
  2,5-Dioxopentanoate <=> 2-Oxoglutarate. 2,5-Dioxopentanoate + NADP+ + H2O <=> 2-Oxoglutarate + NADPH + H+ (R00264, EC 1.2.1.3). Catalysed by aldehyde dehydrogenase (NAD+): ERDMAN_0169, ERDMAN_0250, aldA.
